One subsystem of 1680.0 (lanl/friendlyNets), a genome-scale metabolic model of Bifidobacterium adolescentis: 14 reactions and 12 genes.
The model file names no subsystems; reactions are grouped by the subsystem or pathway that their identifiers have in BiGG, VMH, KEGG or MetaCyc, so a group may be only a fragment of its pathway.

1. Nicotinamide amidohydrolase, EC 3.5.1.19, 3.5.1.4
   Nicotinamide + H2O → Niacin + NH3  (cytosol)
   Genes: UQT36584.1

2. nicotinic acid mononucleotide pyrophosphorylase, EC 2.4.2.11, 6.3.4.21
   H2O + ATP + PRPP + Niacin → ADP + Phosphate + PPi + H+ + Nicotinate ribonucleotide  (cytosol)
   Genes: UQT37610.1

3. Nicotinate D-ribonucleotide phosphohydrolase, EC 3.1.3.5
   Nicotinate ribonucleotide + H2O → Nicotinate D-ribonucleoside + Phosphate  (cytosol)
   Genes: UQT37038.1 or UQT38017.1

4. Nicotinamide-D-ribonucleotide amidohydrolase, EC 3.5.1.42
   Nicotinamide ribonucleotide + H2O ⇌ NH3 + Nicotinate ribonucleotide  (cytosol)
   Genes: UQT36839.1

5. ATP:nicotinamide-nucleotide adenylyltransferase, EC 2.7.7.1, 2.7.7.18
   ATP + Nicotinate ribonucleotide ⇌ Deamido-NAD + PPi  (cytosol)
   Genes: UQT38406.1

6. deamido-NAD+:ammonia ligase (AMP-forming), EC 6.3.1.5, 6.3.5.1
   ATP + NH3 + Deamido-NAD → NAD + PPi + AMP + 2 H+  (cytosol)
   Genes: UQT36808.1

7. Nicotinate D-ribonucleotide:diphosphate phosphoribosyltransferase, EC 2.4.2.11
   PPi + Nicotinate ribonucleotide ⇌ PRPP + Niacin  (cytosol)
   Genes: UQT37610.1

8. Nicotinate-nucleotide:pyrophosphate phosphoribosyltransferase (carboxylating), EC 2.4.2.19
   H+ + PRPP + Quinolinate → CO2 + PPi + Nicotinate ribonucleotide  (cytosol)

9. NAD+ phosphohydrolase, EC 3.6.1.22, 3.6.1.9
   H2O + NAD → AMP + 2 H+ + Nicotinamide ribonucleotide  (cytosol)
   Genes: UQT37099.1

10. ATP:nicotinamide-nucleotide adenylyltransferase, EC 2.7.7.1, 2.7.7.18
   ATP + Nicotinamide ribonucleotide → NAD + PPi  (cytosol)
   Genes: UQT38406.1

11. NADPH:NAD+ oxidoreductase (B-specific), EC 1.6.1.1, 1.6.1.2, 1.6.1.3
   NAD + NADPH ⇌ NADH + NADP  (cytosol)
   Genes: UQT38091.1 or UQT38387.1 or UQT38092.1

12. ATP:NAD+ 2'-phosphotransferase, EC 2.7.1.23
   ATP + NAD → NADP + ADP + H+  (cytosol)
   Genes: UQT36717.1

13. L-aspartate:NAD+ oxidoreductase (deaminating), EC 1.4.1.21
   NAD + L-Aspartate → NADH + 2 H+ + Iminoaspartate  (cytosol)

14. glycerone phosphate:iminosuccinate alkyltransferase (cyclizing), EC 2.5.1.72
   Iminoaspartate + Glycerone-phosphate → 2 H2O + Phosphate + Quinolinate  (cytosol)

Subsystem: Nicotinate and nicotinamide metabolism